One subsystem of DP (cumbof/muODE), a genome-scale metabolic model of an organism or community that the file does not name: 58 reactions and 5 genes.

reaction | equation | compartment | EC | gene rule | PMID
2,5-dioxopentanoate:NADP+ 5-oxidoreductase | H2O + NADP + 2,5-Dioxopentanoate ⇌ 2 H+ + NADPH + 2-Oxoglutarate | cytosol | 1.2.1.26 | DS996351_1_265 or DS996359_1_158 | -
Acetaldehyde:NAD+ oxidoreductase | H2O + NAD + Acetaldehyde → 2 H+ + NADH + Acetate | cytosol | 1.2.1.3 | DS996351_1_265 or DS996359_1_158 | -
3-aminopropanal:NAD+ oxidoreductase | 2 H+ + NADH + beta-Alanine ⇌ H2O + NAD + 3-Aminopropanal | cytosol | 1.2.1.3 | DS996351_1_265 or DS996359_1_158 | -
Butanoate:CoA ligase (AMP-forming) | ATP + CoA + Butyrate → PPi + H+ + AMP + Butyryl-CoA | cytosol | 6.2.1.2, 6.2.1.3 | DS996354_1_40 or DS996359_1_150 or DS996359_1_69 | -
Palmitate:CoA ligase (AMP-forming) | ATP + CoA + Palmitate → PPi + H+ + AMP + Palmitoyl-CoA | cytosol | 6.2.1.2, 6.2.1.3 | DS996354_1_40 or DS996359_1_150 or DS996359_1_69 | -
D-Glyceraldehyde:NAD+ oxidoreductase | H2O + NAD + D-Glyceraldehyde → 2 H+ + NADH + Glycerate | cytosol | 1.2.1.3 | DS996351_1_265 or DS996359_1_158 | -
4-Aminobutyraldehyde:NAD+ oxidoreductase | H2O + NADP + 4-Aminobutanal → 2 H+ + NADPH + GABA | cytosol | 1.2.1.3 | DS996351_1_265 or DS996359_1_158 | -
4-aminobutanal:NAD+ 1-oxidoreductase | H2O + NAD + 4-Aminobutanal → 2 H+ + NADH + GABA | cytosol | 1.2.1.3 | DS996351_1_265 or DS996359_1_158 | -
Indole-3-acetaldehyde:NAD+ oxidoreductase | H2O + NAD + Indoleacetaldehyde ⇌ 2 H+ + NADH + Indoleacetate | cytosol | 1.2.1.3 | DS996351_1_265 or DS996359_1_158 | -
2-Propyn-1-al:NAD+ oxidoreductase | H2O + NAD + 2-Propyn-1-al ⇌ 2 H+ + NADH + Propynoate | cytosol | 1.2.1.3 | DS996351_1_265 or DS996359_1_158 | -
D-Glucuronolactone:NAD+ oxidoreductase | 2 H2O + NAD + Glucurone → 3 H+ + NADH + D-Glucarate | cytosol | 1.2.1.3 | DS996351_1_265 or DS996359_1_158 | -
4-Trimethylammoniobutanal:NAD+ 1-oxidoreductase | H2O + NAD + 4-Trimethylammoniobutanal ⇌ 2 H+ + NADH + gamma-butyrobetaine | cytosol | 1.2.1.3 | DS996351_1_265 or DS996359_1_158 | -
3,4-Dihydroxyphenylacetaldehyde:NAD+ oxidoreductase | H2O + NAD + Protocatechuatealdehyde ⇌ 2 H+ + NADH + Homoprotocatechuate | cytosol | 1.2.1.3 | DS996351_1_265 or DS996359_1_158 | -
(S)-Methylmalonate semialdehyde:NAD+ oxidoreductase | H2O + NAD + 3-Oxo-2-methylpropanoate ⇌ 2 H+ + NADH + Methylmalonate | cytosol | 1.2.1.3 | DS996351_1_265 or DS996359_1_158 | -
Imidazole acetaldehyde:NAD+ oxidoreductase | H2O + NAD + Imidazole acetaldehyde ⇌ 2 H+ + NADH + 4-Imidazoleacetate | cytosol | 1.2.1.3 | DS996351_1_265 or DS996359_1_158 | -
3alpha,7alpha-Dihydroxy-5beta-cholestan-26-al:NAD+ oxidoreductase | H2O + NAD + 3alpha,7alpha-Dihydroxy-5beta-cholestan-26-al ⇌ 2 H+ + NADH + 3alpha,7alpha-Dihydroxy-5beta-cholestanate | cytosol | 1.2.1.3 | DS996351_1_265 or DS996359_1_158 | -
3,4-Dihydroxymandelaldehyde:NAD+ oxidoreductase | H2O + NAD + 3,4-Dihydroxymandelaldehyde ⇌ 2 H+ + NADH + Dihydroxymandelic acid | cytosol | 1.2.1.3 | DS996351_1_265 or DS996359_1_158 | -
3-Methoxy-4-hydroxyphenylglycolaldehyde:NAD+ oxidoreductase | H2O + NAD + 3-Methoxy-4-hydroxyphenylglycolaldehyde ⇌ 2 H+ + NADH + Vanillylmandelic acid | cytosol | 1.2.1.3 | DS996351_1_265 or DS996359_1_158 | -
5-Hydroxyindoleacetaldehyde:NAD+ oxidoreductase | H2O + NAD + 5-Hydroxyindoleacetaldehyde ⇌ 2 H+ + NADH + 5-Hydroxyindoleacetate | cytosol | 1.2.1.3 | DS996351_1_265 or DS996359_1_158 | -
N4-Acetylaminobutanal:NAD+ oxidoreductase | H2O + NAD + N4-Acetylaminobutanal ⇌ 2 H+ + NADH + 4-Acetamidobutanoate | cytosol | 1.2.1.3 | DS996351_1_265 or DS996359_1_158 | -
Chloroacetaldehyde:NAD+ oxidoreductase | H2O + NAD + 2-Chloroethanal ⇌ 2 H+ + NADH + Chloroacetic acid | cytosol | 1.2.1.3 | DS996351_1_265 | -
Aldehyde:NAD+ oxidoreductase | H2O + NAD + Perillaldehyde ⇌ 2 H+ + NADH + Perillic acid | cytosol | 1.2.1.3 | DS996351_1_265 or DS996359_1_158 | -
FACOAL140(ISO) | ATP + CoA + fa1 → PPi + AMP + fa1coa | cytosol | 6.2.1.2, 6.2.1.3 | DS996354_1_40 or DS996359_1_150 or DS996359_1_69 | -
FACOAL150(anteiso) | ATP + CoA + fa4 → PPi + AMP + fa4coa | cytosol | 6.2.1.2, 6.2.1.3 | DS996354_1_40 or DS996359_1_150 or DS996359_1_69 | -
FACOAL150(ISO) | ATP + CoA + fa3 → PPi + AMP + fa3coa | cytosol | 6.2.1.2, 6.2.1.3 | DS996354_1_40 or DS996359_1_150 or DS996359_1_69 | -
FACOAL160(ISO) | ATP + CoA + fa6 → PPi + AMP + fa6coa | cytosol | 6.2.1.2, 6.2.1.3 | DS996354_1_40 or DS996359_1_150 or DS996359_1_69 | -
FACOAL170(anteiso) | ATP + CoA + fa12 → PPi + AMP + fa12coa | cytosol | 6.2.1.2, 6.2.1.3 | DS996354_1_40 or DS996359_1_150 or DS996359_1_69 | -
FACOAL170(ISO) | ATP + CoA + fa11 → PPi + AMP + fa11coa | cytosol | 6.2.1.2, 6.2.1.3 | DS996354_1_40 or DS996359_1_150 or DS996359_1_69 | -
acyl-coenzyme A ligase | ATP + CoA + Myristic acid → PPi + H+ + AMP + Myristoyl-CoA | cytosol | 6.2.1.2, 6.2.1.3 | DS996354_1_40 or DS996359_1_150 or DS996359_1_69 | -
fatty-acid-CoA ligase (decanoate transport via vectoral Co-A coupling) | ATP [cytosol] + CoA [cytosol] + H+ [extracellular space] + Decanoate [extracellular space] → PPi [cytosol] + 2 H+ [cytosol] + AMP [cytosol] + Decanoyl-CoA [cytosol] | several | 6.2.1.2, 6.2.1.3 | DS996354_1_40 or DS996359_1_150 or DS996359_1_69 | -
fatty-acid-CoA ligase (dodecanoate transport via vectoral Co-A coupling) | ATP [cytosol] + CoA [cytosol] + H+ [extracellular space] + ddca [extracellular space] → PPi [cytosol] + 2 H+ [cytosol] + AMP [cytosol] + Lauroyl-CoA [cytosol] | several | 6.2.1.2, 6.2.1.3 | DS996354_1_40 or DS996359_1_150 or DS996359_1_69 | -
fatty-acid-CoA ligase (tetradecanoate transport via vectoral Co-A coupling) | ATP [cytosol] + CoA [cytosol] + H+ [extracellular space] + Myristic acid [extracellular space] → PPi [cytosol] + 2 H+ [cytosol] + AMP [cytosol] + Myristoyl-CoA [cytosol] | several | 6.2.1.2, 6.2.1.3 | DS996354_1_40 or DS996359_1_150 or DS996359_1_69 | -
fatty-acid-CoA ligase (tetradecenoate transport via vectoral Co-A coupling) | ATP [cytosol] + CoA [cytosol] + H+ [extracellular space] + tetradecenoate [extracellular space] → PPi [cytosol] + H+ [cytosol] + AMP [cytosol] + Tetradecenoyl-CoA [cytosol] | several | 6.2.1.2, 6.2.1.3 | DS996354_1_40 or DS996359_1_150 or DS996359_1_69 | -
fatty-acid-CoA ligase (hexadecanoate transport via vectoral Co-A coupling) | ATP [cytosol] + CoA [cytosol] + H+ [extracellular space] + Palmitate [extracellular space] → PPi [cytosol] + 2 H+ [cytosol] + AMP [cytosol] + Palmitoyl-CoA [cytosol] | several | 6.2.1.2, 6.2.1.3 | DS996354_1_40 or DS996359_1_150 or DS996359_1_69 | -
fatty-acid-CoA ligase (hexadecenoate transport via vectoral Co-A coupling) | ATP [cytosol] + CoA [cytosol] + H+ [extracellular space] + hexadecenoate [extracellular space] → PPi [cytosol] + H+ [cytosol] + AMP [cytosol] + Hexadecenoyl-CoA [cytosol] | several | 6.2.1.2, 6.2.1.3 | DS996354_1_40 or DS996359_1_150 or DS996359_1_69 | -
fatty-acid-CoA ligase (octadecanoate transport via vectoral Co-A coupling) | ATP [cytosol] + CoA [cytosol] + H+ [extracellular space] + ocdca [extracellular space] → PPi [cytosol] + 2 H+ [cytosol] + AMP [cytosol] + strcoa [cytosol] | several | 6.2.1.2, 6.2.1.3 | DS996354_1_40 or DS996359_1_150 or DS996359_1_69 | -
fatty-acid-CoA ligase (octadecenoate transport via vectoral Co-A coupling) | ATP [cytosol] + CoA [cytosol] + H+ [extracellular space] + octadecenoate [extracellular space] → PPi [cytosol] + H+ [cytosol] + AMP [cytosol] + Octadecenoyl-CoA [cytosol] | several | 6.2.1.2, 6.2.1.3 | DS996354_1_40 or DS996359_1_150 or DS996359_1_69 | -
fatty-acid-CoA ligase (hexanoate transport via vectoral Co-A coupling) | ATP [cytosol] + CoA [cytosol] + H+ [extracellular space] + Hexanoate [extracellular space] → PPi [cytosol] + 2 H+ [cytosol] + AMP [cytosol] + Hexanoyl-CoA [cytosol] | several | 6.2.1.2, 6.2.1.3 | DS996354_1_40 or DS996359_1_150 or DS996359_1_69 | -
fatty-acid-CoA ligase (octanoate transport via vectoral Co-A coupling) | ATP [cytosol] + CoA [cytosol] + H+ [extracellular space] + octanoate [extracellular space] → PPi [cytosol] + 2 H+ [cytosol] + AMP [cytosol] + Octanoyl-CoA [cytosol] | several | 6.2.1.2, 6.2.1.3 | DS996354_1_40 or DS996359_1_150 or DS996359_1_69 | -
fatty-acid--CoA ligase (octadecynoate) | ATP + CoA + octadecynoate → PPi + AMP + Octadecynoyl-CoA | cytosol | 6.2.1.2, 6.2.1.3 | DS996354_1_40 or DS996359_1_150 or DS996359_1_69 | -
acyl-coenzyme A ligase | ATP + CoA + ocdca → PPi + H+ + AMP + strcoa | cytosol | 6.2.1.2, 6.2.1.3 | DS996354_1_40 or DS996359_1_150 or DS996359_1_69 | -
acyl-coenzyme A ligase | ATP + CoA + ddca → PPi + H+ + AMP + Lauroyl-CoA | cytosol | 6.2.1.2, 6.2.1.3 | DS996354_1_40 or DS996359_1_150 or DS996359_1_69 | -
fatty-acid--CoA ligase (decanoate), peroxisomal | ATP + CoA + Decanoate → PPi + H+ + AMP + Decanoyl-CoA | cytosol | 6.2.1.2, 6.2.1.3 | DS996354_1_40 or DS996359_1_150 or DS996359_1_69 | -
1-octanal dehydrogenase (NAD+) | H2O + NAD + octanal ⇌ 2 H+ + NADH + octanoate | cytosol | 1.2.1.3 | DS996351_1_265 or DS996359_1_158 | -
octanoyl-CoA ligase | ATP + CoA + octanoate → PPi + H+ + AMP + Octanoyl-CoA | cytosol | 6.2.1.2, 6.2.1.3 | DS996354_1_40 or DS996359_1_150 or DS996359_1_69 | -
fatty aldehyde dehydrogenase | H2O + NAD + 1-Octanal ⇌ 2 H+ + NADH + octanoate | cytosol | 1.2.1.3 | DS996351_1_265 or DS996359_1_158 | -
fatty-acid--CoA ligase (Iso-C16:1) | ATP + CoA + Fatty acid (Iso-C16:1) ⇌ PPi + H+ + AMP + Iso-C16:1 CoA | cytosol | 6.2.1.2, 6.2.1.3 | DS996354_1_40 or DS996359_1_150 or DS996359_1_69 | -
fatty-acid--CoA ligase (anteiso-C17:1) | ATP + CoA + Fatty acid (Anteiso-C17:1) ⇌ PPi + H+ + AMP + Anteiso-C17:1 CoA | cytosol | 6.2.1.2, 6.2.1.3 | DS996354_1_40 or DS996359_1_150 or DS996359_1_69 | -
fatty-acid--CoA ligase (Iso-C17:1) | ATP + CoA + Fatty acid (Iso-C17:1) ⇌ PPi + H+ + AMP + Iso-C17:1 CoA | cytosol | 6.2.1.2, 6.2.1.3 | DS996354_1_40 or DS996359_1_150 or DS996359_1_69 | -
fatty-acid--CoA ligase (Iso-C14:0) | ATP + CoA + fa1 → PPi + AMP + Iso-C14:0 CoA | cytosol | 6.2.1.2, 6.2.1.3 | DS996354_1_40 or DS996359_1_150 or DS996359_1_69 | -
fatty-acid--CoA ligase (anteiso-C15:0) | ATP + CoA + fa4 → PPi + AMP + Anteiso-C15:0 CoA | cytosol | 6.2.1.2, 6.2.1.3 | DS996354_1_40 or DS996359_1_150 or DS996359_1_69 | -
fatty-acid--CoA ligase (Iso-C15:0) | ATP + CoA + fa3 → PPi + AMP + Iso-C15:0 CoA | cytosol | 6.2.1.2, 6.2.1.3 | DS996354_1_40 or DS996359_1_150 or DS996359_1_69 | -
fatty-acid--CoA ligase (Iso-C16:0) | ATP + CoA + fa6 → PPi + AMP + Iso-C16:0 CoA | cytosol | 6.2.1.2, 6.2.1.3 | DS996354_1_40 or DS996359_1_150 or DS996359_1_69 | -
fatty-acid--CoA ligase (Iso-C17:0) | ATP + CoA + fa11 → PPi + AMP + Iso-C17:0 CoA | cytosol | 6.2.1.2, 6.2.1.3 | DS996354_1_40 or DS996359_1_150 or DS996359_1_69 | -
octanal dehydrogenase | H2O + NAD + 1-Octanal → 2 H+ + NADH + octanoate | cytosol | 1.2.1.3 | DS996351_1_265 or DS996359_1_158 | -
acyl coa transferase (c18:1(c9)) | ATP + CoA + Oleate → PPi + H+ + AMP + cis-octadec-9-enoyl-coa | cytosol | 6.2.1.2, 6.2.1.3 | DS996354_1_40 or DS996359_1_150 or DS996359_1_69 | -
3-Butyn-1-al:NAD+ oxidoreductase | H2O + NAD + 3-Butyn-1-al ⇌ 2 H+ + NADH + 3-Butynoate | cytosol | 1.2.1.3 | DS996351_1_265 or DS996359_1_158 | -
ALDEHYDE DEHYDROGENASE | H2O + NAD + 2-Oxopropanal → 2 H+ + Pyruvate + NADH | cytosol | 1.2.1.3 | DS996351_1_265 or DS996359_1_158 | -

Subsystem: octane oxidation